Path2Models BMID000000140352: Xylene degradation
Organism: Dictyoglomus turgidum (strain Z-1310 / DSM 6724)
1 reaction and 1 gene.
The model assigns no subsystems; reactions are grouped by the KEGG pathway of their KEGG reaction, so a group may be only a fragment of its pathway. Arrows are two-way because the pipeline did not curate directions.

1. acetaldehyde:NAD+ oxidoreductase (CoA-acetylating) (MNXR353_i), EC 1.2.1.10
   H(+) + NADH(2-) + acetyl-CoA(4-) <=> CoA + acetaldehyde + NAD(+)  (intracellular)
   Genes: MetaCyc_GH4F_485_MONOMER